Biotin metabolism in Corynebacterium imitans
Subsystem of 156978.6 (emmamglass/ProbioticsAndWomensHealth), a genome-scale metabolic model of Corynebacterium imitans. It holds 7 reactions and 7 genes.
The model file names no subsystems; reactions are grouped by the subsystem or pathway that their identifiers have in BiGG, VMH, KEGG or MetaCyc, so a group may be only a fragment of its pathway.
The model names genes by KEGG entries, such as cii:CIMIT_02670. These are probably homologs, not this organism's own genes.

1. Biotin:CoA ligase (AMP-forming), EC 6.2.1.11, 6.3.4.10, 6.3.4.11
   BIOT + ATP -> Biotinyl-5-AMP + PPi  (cytosol)
   Genes: cii:CIMIT_02670

2. Biotinyl-5'-AMP:apo-[carboxylase] ligase (AMP-forming), EC 6.3.4.10, 6.3.4.11, 6.3.4.15
   Apo-[carboxylase] + Biotinyl-5-AMP <-> AMP + 2 H+ + Holo-[carboxylase]  (cytosol)
   Genes: cii:CIMIT_02670

3. S-Adenosyl-L-Methionine:Malonyl-Coa O-Methyltransferase, EC 2.1.1.197
   S-Adenosyl-L-methionine + Malonyl-CoA <-> Malonyl-CoA methyl ester + S-Adenosyl-homocysteine  (cytosol)
   Genes: brb:EH207_10820

4. 6-Carboxyhyxanoate:CoA ligase (AMP-forming), EC 6.2.1.14
   Pimelate + ATP + CoA -> Pimeloyl-CoA + PPi + AMP + H+  (cytosol)
   Genes: cii:CIMIT_09415

5. 6-Carboxyhexanoyl-Coa:L-Alanine C-Carboxyhexanoyltransferase (Decarboxylating), EC 2.3.1.47
   Pimeloyl-CoA + L-Alanine + H+ <-> 8-Amino-7-oxononanoate + CoA + CO2  (cytosol)
   Genes: cii:CIMIT_09410

6. 7,8-diaminonanoate transaminase, EC 2.6.1.62
   8-Amino-7-oxononanoate + S-Adenosyl-L-methionine <-> S-Adenosyl-4-methylthio-2-oxobutanoate + 7-8-Diaminononanoate  (cytosol)
   Genes: cii:CIMIT_09420

7. 7,8-Diaminononanoate:carbon-dioxide cyclo-ligase, EC 6.3.3.3
   7-8-Diaminononanoate + ATP + CO2 -> Dethiobiotin + ADP + Phosphate + 3 H+  (cytosol)
   Genes: sgl:SG1466 or cii:CIMIT_09425